One subsystem of Pseudomonas aeruginosa UCBPP-PA14 MUC5AC (ccomee/python-file), a genome-scale metabolic model of Pseudomonas aeruginosa UCBPP-PA14: 4 reactions and 9 genes.

- L-Threonine ⇌ Glycine + Acetaldehyde in the cytosol. THRA (EC 4.1.2.5), encoded by PA14_52610 or ltaA. No major changes
- Glycine + H+ + Lipoylprotein ⇌ CO2 + S-Aminomethyldihydrolipoylprotein in the cytosol. Glycine-cleavage complex (EC 1.4.4.2), encoded by gcvP2 or gcvP1. *JAB 07/16/14 - corrected subsystem assignment ;PY 06/11/14 Changed rightarrow to leqrightarrow * JCT 04/24/14 - added to replace the glycine cleavage system (rxn00908)
- Tetrahydrofolate + S-Aminomethyldihydrolipoylprotein ⇌ NH3 + 5-10-Methylenetetrahydrofolate + Dihydrolipolprotein in the cytosol. aminomethyltransferase (EC 2.1.2.10), encoded by gcvT2 or gcvT1. *JAB 07/16/14 - corrected subsystem assignment ;PY 06/11/14 Changed rightarrow to leqrightarrow * JCT 04/24/14 - added to replace the glycine cleavage system (rxn00908)
- H2O + Glycine + 5-10-Methylenetetrahydrofolate ⇌ L-Serine + Tetrahydrofolate in the cytosol. Glycine hydroxymethyltransferase, reversible (EC 2.1.2.1), encoded by glyA1 or glyA2 or glyA.

Genes: gcvT2, gcvT1, gcvP2, gcvP1, glyA1, glyA2, glyA, PA14_52610, ltaA

Subsystem: Glycine, serine and threonine metabolism